EMBL GEMs Salmonella enterica subsp enterica serovar Typhimurium str LT2: genome-scale metabolic model of Salmonella enterica subsp enterica serovar Typhimurium str LT2
Built automatically with CarveMe from the RefSeq genome (Machado et al. 2018, PMID 30192979).

The model has 2655 reactions, 1657 metabolites and 1459 genes. Metabolites by compartment: cytosol 930, periplasm 412, extracellular space 315.
The model file names no subsystems; reactions are grouped by the subsystem or pathway that their identifiers have in BiGG, VMH, KEGG or MetaCyc, so a group may be only a fragment of its pathway.

Subsystems (reactions, genes):
- Exchange and demand reactions: 312, 0
- Transport, Inner Membrane: 294, 234
- Transport, Outer Membrane Porin: 262, 16
- Glycerophospholipid metabolism: 224, 25
- Cofactor and Prosthetic Group Biosynthesis: 185, 184
- Alternate Carbon Metabolism: 167, 173
- Cell Envelope Biosynthesis: 135, 64
- Nucleotide Salvage Pathway: 134, 86
- Transport: 103, 157
- Transport, extracellular: 73, 60
- Inorganic Ion Transport and Metabolism: 69, 74
- Membrane Lipid Metabolism: 64, 33
- Lipopolysaccharide Biosynthesis / Recycling: 61, 52
- Oxidative Phosphorylation: 58, 95
- Transport, Outer Membrane: 40, 31
- Arginine and proline metabolism: 38, 40
- Murein Recycling: 35, 35
- Purine and Pyrimidine Biosynthesis: 25, 26
- Glycolysis / Gluconeogenesis: 24, 39
- Tyrosine, Tryptophan, and Phenylalanine Metabolism: 22, 28
- Methionine Metabolism: 18, 16
- Reactions with no subsystem: 17, 19
- Valine, leucine, and isoleucine metabolism: 16, 23
- Nitrogen metabolism: 15, 17
- Histidine metabolism: 15, 13
- Threonine and Lysine Metabolism: 15, 21
- Pyruvate metabolism: 13, 29
- Citric Acid Cycle: 13, 33
- Cysteine Metabolism: 13, 33
- Glycine and Serine Metabolism: 13, 19
- Pentose phosphate pathway: 12, 17
- Murein Biosynthesis: 12, 13
- Alanine and Aspartate Metabolism: 9, 16
- Folate Metabolism: 9, 9
- 4 hydroxyphenylacetate catabolism: 8, 14
- Anaplerotic Reactions: 8, 9
- Methylglyoxal Metabolism: 6, 13
- Lysine metabolism: 6, 6
- Glutamate metabolism: 6, 9
- Sulfur metabolism: 5, 4
- Putative Transporters: 5, 5
- Energy Metabolism: 4, 9
- Glyoxylate Metabolism: 4, 5
- Aromatic Acid Breakdown: 3, 14
- Glycerolipid metabolism: 3, 4
- ATP-driven transport: 3, 13
- Fatty Acid Metabolism: 3, 4
- Fructose and mannose metabolism: 3, 2
- Glycine, serine, alanine, and threonine metabolism: 3, 3
- NAD Metabolism: 3, 3
- Fatty Acid Degradation: 2, 3
- 1 2 Propanediol Catabolism: 2, 3
- Alternate Carbon and Nitrogen source, Amines and Polyamines Metabolism: 2, 1
- Starch and sucrose metabolism: 2, 2
- Glycine, serine and threonine metabolism: 2, 0
- Nucleotides: 2, 1
- Secondary transporters: 2, 3
- Phosphate and sulfur: 2, 1
- Glyoxylate and dicarboxylate metabolism: 2, 3
- Tyrosine metabolism: 2, 4
- Biomass and maintenance functions: 2, 4
- Gluconeogenesis: 2, 0
- Respiration: 2, 1
- Aromatic Compound degradation: 2, 1
- Benzoate degradation: 1, 1
- Urea cycle and metabolism of amino groups: 1, 2
- Vitamins and Cofactor Biosynthesis: 1, 1
- Redox Metabolism: 1, 1
- Purine metabolism: 1, 1
- ARG transport: 1, 1
- Other Amino Acid Metabolism: 1, 2
- Transport, ABC system: 1, 4
- Phenylacetyl-CoA pathway: 1, 0
- Methane metabolism: 1, 2
- Wood Ljungadhl Pathway: 1, 1
- Iron uptake and metabolism: 1, 3
- Membrane bioenergetics: 1, 1
- Glycolysis: 1, 0
- Glutathione metabolism: 1, 1
- Butanoate metabolism: 1, 2
- Central Metabolism: 1, 1
- Carbohydrates and related molecules: 1, 0
- Nucleotide Metabolism: 1, 1
- Polyprenyl Metabolism: 1, 1
- Inositol phosphate metabolism: 1, 0
- Inositol Metabolism: 1, 1
- Oxidoreduction of electron transfer metabolites: 1, 13
- Other: 1, 0
- Pyrimidine metabolism: 1, 2
- Nitrite metabolism: 1, 1
- ORN transport: 1, 4
- TCA cycle: 1, 1
- Phenylalanine metabolism: 1, 5
- Vitamin B6 metabolism: 1, 1
- Raffinose Metabolism: 1, 1
- Alternate Carbon source: 1, 1
- PEP-dependent transporter: 1, 5
- Amino Acid Metabolism: 1, 1
- SUCC transport: 1, 1
- FUM transport: 1, 3
- Cofactor and Prosthetic Group Metabolism: 1, 6
- Thiamine metabolism: 1, 0
- Tryptophan metabolism: 1, 3

Biomass reaction Biomass reaction: 0.000215957 10-Formyltetrahydrofolate + 0.497466 L-Alanine + 0.000215957 S-Adenosyl-L-methionine + 0.286451 L-Arginine + 0.233442 L-Asparagine + 0.233442 L-Aspartate + 52.4155 ATP + 0.00504062 Calcium + 0.00504062 Chloride + 0.000557809 Coenzyme A + 9.68419e-05 Co2+ + 0.129292 CTP + 0.000686609 Cu2+ + 0.0886878 L-Cysteine + 0.0253397 DATP + 0.0261638 DCTP + 0.0261638 DGTP + 0.0253397 DTTP + 0.000215957 Flavin adenine dinucleotide oxidized + 0.00650293 Fe2+ + 0.00756142 Fe3+ + 0.254849 L-Glutamine + 0.254849 L-Glutamate + 0.59329 Glycine + 0.208303 GTP + 47.0666 H2O + 0.0917461 L-Histidine + 0.281354 L-Isoleucine + 0.189029 Potassium + 0.436303 L-Leucine + 0.332324 L-Lysine + 0.148832 L-Methionine + 0.00840103 Magnesium + 0.000215957 5,10-Methylenetetrahydrofolate + 0.000669178 Mn2+ + 9.68419e-05 Menaquinol 8 + 0.00177318 Nicotinamide adenine dinucleotide + 0.000432883 Nicotinamide adenine dinucleotide phosphate + 0.179414 L-Phenylalanine + 0.214074 L-Proline + 0.000215957 Pyridoxal 5'-phosphate + 0.000215957 Riboflavin + 0.208977 L-Serine + 0.004201 Sulfate + 0.000215957 5,6,7,8-Tetrahydrofolate + 0.000215957 Thiamine diphosphate + 0.245675 L-Threonine + 0.0550478 L-Tryptophan + 0.133541 L-Tyrosine + 0.0968419 Undecaprenyl-diphospho-N-acetylmuramoyl-(N-acetylglucosamine)-L-ala-D-glu-meso-2,6-diaminopimeloyl-D-ala-D-ala + 0.139553 UTP + 0.409798 L-Valine + 0.000330231 Zinc => 52.2462 ADP + 52.2462 H+ + 52.242 Phosphate + 0.749462 Diphosphate